NAD salvage pathway V (PNC V cycle) in an organism or community that the file does not name
Subsystem of output_orthofinder_from_ec042 (PaulineGHG/aucomana), a genome-scale metabolic model of an organism or community that the file does not name. It holds 4 reactions and 4 genes.

reaction | equation | compartment | EC | gene rule | PMID
pyrazinamidase/nicotinamidase | nicotinamide + H2O -> ammonium + nicotinate | cytosol | - | c2172 | -
nicotinate phosphoribosyltransferase | nicotinate + ATP + 5-phospho-α-D-ribose 1-diphosphate + H2O -> β-nicotinate D-ribonucleotide + diphosphate + ADP + phosphate | cytosol | - | c1073 | -
nicotinate-nucleotide adenylyltransferase | β-nicotinate D-ribonucleotide + ATP + H+ -> nicotinate adenine dinucleotide + diphosphate | cytosol | - | c0730 | -
NH3-dependent NAD(+) synthetase | ATP + L-glutamine + nicotinate adenine dinucleotide + H2O -> H+ + L-glutamate + AMP + diphosphate + NAD+ | cytosol | - | c2139 | -